Metabolic pathways - Aptenodytes forsteri (emperor penguin) (part 2 of 12)
KEGG pathway afor01100
Organism: Aptenodytes forsteri (emperor penguin) (Eukaryotes > Animals > Birds > other Neoaves)
Derived from the reference map by orthology, which does not show that the pathway is active here.
Only part of this genome's gene assignments is listed here.

Citrate cycle (TCA cycle, Krebs cycle) (module M00009, complete in this genome):
10. (S)-Malate <=> Oxaloacetate. (S)-Malate + NAD+ <=> Oxaloacetate + NADH + H+ (R00342, EC 1.1.1.37). Catalysed by malate dehydrogenase: MDH1 (103901685); malate dehydrogenase: MDH2 (103905655).

Pentose phosphate pathway (Pentose phosphate cycle) (module M00004, complete in this genome):
1. beta-D-Glucose 6-phosphate <=> D-Glucono-1,5-lactone 6-phosphate. beta-D-Glucose 6-phosphate + NADP+ <=> D-Glucono-1,5-lactone 6-phosphate + NADPH + H+ (R02736, EC 1.1.1.363, 1.1.1.49). Catalysed by hexose-6-phosphate dehydrogenase: H6PD (103907471).
2. D-Glucono-1,5-lactone 6-phosphate <=> 6-Phospho-D-gluconate. D-Glucono-1,5-lactone 6-phosphate + H2O <=> 6-Phospho-D-gluconate (R02035, EC 3.1.1.31). Catalysed by hexose-6-phosphate dehydrogenase: H6PD.
3. 6-Phospho-D-gluconate <=> D-Ribulose 5-phosphate. 6-Phospho-D-gluconate + NADP+ <=> D-Ribulose 5-phosphate + CO2 + NADPH + H+ (R01528, EC 1.1.1.44). Catalysed by 6-phosphogluconate dehydrogenase: PGD (103907459). Alternatively: 6-Phospho-D-gluconate + NAD+ <=> D-Ribulose 5-phosphate + CO2 + NADH + H+ (R10221, EC 1.1.1.343). Catalysed by 6-phosphogluconate dehydrogenase: PGD.
4. D-Ribulose 5-phosphate <=> D-Xylulose 5-phosphate (R01529, EC 5.1.3.1). Catalysed by ribulose-phosphate 3-epimerase: RPE (103900399).
5. From the product of step 3: D-Ribulose 5-phosphate <=> D-Ribose 5-phosphate. D-Ribose 5-phosphate <=> D-Ribulose 5-phosphate (R01056, EC 5.3.1.6). Catalysed by ribose 5-phosphate isomerase A: RPIA (103907270).
6. D-Ribose 5-phosphate + D-Xylulose 5-phosphate <=> Sedoheptulose 7-phosphate + D-Glyceraldehyde 3-phosphate. Sedoheptulose 7-phosphate + D-Glyceraldehyde 3-phosphate <=> D-Ribose 5-phosphate + D-Xylulose 5-phosphate (R01641, EC 2.2.1.1). Catalysed by transketolase: TKT (103903300).
7. Sedoheptulose 7-phosphate + D-Glyceraldehyde 3-phosphate <=> D-Erythrose 4-phosphate + D-Fructose 6-phosphate (R08575, EC 2.2.1.2). Catalysed by transaldolase: TALDO1 (103902642).
8. D-Erythrose 4-phosphate + D-Xylulose 5-phosphate <=> D-Fructose 6-phosphate + D-Glyceraldehyde 3-phosphate. D-Fructose 6-phosphate + D-Glyceraldehyde 3-phosphate <=> D-Erythrose 4-phosphate + D-Xylulose 5-phosphate (R01067, EC 2.2.1.1). Catalysed by transketolase: TKT.
9. D-Fructose 6-phosphate <=> alpha-D-Glucose 6-phosphate. alpha-D-Glucose 6-phosphate <=> D-Fructose 6-phosphate (R13199, EC 5.3.1.9). Catalysed by glucose-6-phosphate isomerase: GPI (103901905).
10. alpha-D-Glucose 6-phosphate <=> beta-D-Glucose 6-phosphate (R02739, EC 5.3.1.9). Catalysed by glucose-6-phosphate isomerase: GPI.

Glycolysis (Embden-Meyerhof pathway), glucose => pyruvate (module M00001, complete in this genome):
1. alpha-D-Glucose <=> alpha-D-Glucose 6-phosphate. ATP + alpha-D-Glucose <=> ADP + alpha-D-Glucose 6-phosphate (R01786, EC 2.7.1.1, 2.7.1.2). Catalysed by hexokinase: 103894409, HK3 (103904523), HKDC1 (103908207), 103908208; glucokinase: GCK (103904193). Alternatively: alpha-D-Glucose + ADP <=> alpha-D-Glucose 6-phosphate + AMP (R09085, EC 2.7.1.147). Catalysed by ADP-dependent glucokinase: ADPGK (103898623).
2. alpha-D-Glucose 6-phosphate <=> D-Fructose 6-phosphate. Reaction R13199 (GPI), as in step 9 of module M00004.
3. D-Fructose 6-phosphate <=> D-Fructose 1,6-bisphosphate. ATP + D-Fructose 6-phosphate <=> ADP + D-Fructose 1,6-bisphosphate (R00756, EC 2.7.1.11). Catalysed by 6-phosphofructokinase 1: 103895995, PFKP (103898378), PFKL (103903714).
4. D-Fructose 1,6-bisphosphate <=> Glycerone phosphate + D-Glyceraldehyde 3-phosphate (R01068, EC 4.1.2.13). Catalysed by fructose-bisphosphate aldolase, class I: ALDOC (103897972), 103899950, ALDOB (103908558).
5. Glycerone phosphate <=> D-Glyceraldehyde 3-phosphate. D-Glyceraldehyde 3-phosphate <=> Glycerone phosphate (R01015, EC 5.3.1.1). Catalysed by triosephosphate isomerase (TIM): TPI1 (103905454).
6. D-Glyceraldehyde 3-phosphate <=> 3-Phospho-D-glyceroyl phosphate. D-Glyceraldehyde 3-phosphate + Orthophosphate + NAD+ <=> 3-Phospho-D-glyceroyl phosphate + NADH + H+ (R01061, EC 1.2.1.12). Catalysed by glyceraldehyde 3-phosphate dehydrogenase (phosphorylating): GAPDH (103905441).
7. 3-Phospho-D-glyceroyl phosphate <=> 3-Phospho-D-glycerate. ATP + 3-Phospho-D-glycerate <=> ADP + 3-Phospho-D-glyceroyl phosphate (R01512, EC 2.7.2.3). Catalysed by phosphoglycerate kinase: PGK1 (103896693).
8. 3-Phospho-D-glycerate <=> 2-Phospho-D-glycerate. 2-Phospho-D-glycerate <=> 3-Phospho-D-glycerate (R01518, EC 5.4.2.11). Catalysed by 2,3-bisphosphoglycerate-dependent phosphoglycerate mutase: PGAM1 (103897874); bisphosphoglycerate/phosphoglycerate mutase: BPGM (103898662).
9. 2-Phospho-D-glycerate <=> Phosphoenolpyruvate. 2-Phospho-D-glycerate <=> Phosphoenolpyruvate + H2O (R00658, EC 4.2.1.11). Catalysed by enolase 1/2/3: ENO2 (103905455), ENO1 (103907475); enolase 4: ENO4 (103897915).
10. Phosphoenolpyruvate <=> Pyruvate. ATP + Pyruvate <=> ADP + Phosphoenolpyruvate (R00200, EC 2.7.1.40). Catalysed by pyruvate kinase: PKM (103898590).

GPI-anchor biosynthesis, core oligosaccharide (module M00065, complete in this genome):
1. 1-Phosphatidyl-D-myo-inositol <=> (GlcNAc)1 (Ino-P)1. UDP-N-acetyl-D-glucosamine + 1-Phosphatidyl-D-myo-inositol <=> UDP + G00143 (R05916, EC 2.4.1.198). Catalysed by phosphatidylinositol N-acetylglucosaminyltransferase subunit A: PIGA (103896977); phosphatidylinositol N-acetylglucosaminyltransferase subunit H: PIGH (103902479); phosphatidylinositol N-acetylglucosaminyltransferase subunit C: PIGC (103893998); phosphatidylinositol N-acetylglucosaminyltransferase subunit Q: PIGQ (103897277); phosphatidylinositol N-acetylglucosaminyltransferase subunit P: PIGP (103901995); dolichol phosphate-mannose biosynthesis regulatory protein: DPM2 (103905343); phosphatidylinositol N-acetylglucosaminyltransferase subunit Y: PIGY (103894190).
2. (GlcNAc)1 (Ino-P)1 <=> (GlcN)1 (Ino-P)1. G00143 + H2O <=> G00144 + Acetate (R05917, EC 3.5.1.89). Catalysed by N-acetylglucosaminylphosphatidylinositol deacetylase: PIGL (103897994).
3. (GlcN)1 (Ino-P)1 <=> (GlcN)1 (Ino(acyl)-P)1. G00144 + Palmitoyl-CoA <=> G00145 + CoA (R05918, EC 2.3.-.-). Catalysed by glucosaminylphosphatidylinositol acyltransferase: PIGW (103898040).
4. (GlcN)1 (Ino(acyl)-P)1 <=> (GlcN)1 (Ino(acyl)-P)1 (Man)1. Dolichyl phosphate D-mannose + G00145 <=> Dolichyl phosphate + G00146 (R05919, EC 2.4.1.-). Catalysed by GPI mannosyltransferase 1 subunit M: PIGM (103896349); GPI mannosyltransferase 1 subunit X: PIGX (103903746).
5. (GlcN)1 (Ino(acyl)-P)1 (Man)1 <=> (GlcN)1 (Ino(acyl)-P)1 (Man)2. G00146 + Dolichyl phosphate D-mannose <=> G13128 + Dolichyl phosphate (R12350, EC 2.4.1.-). Catalysed by GPI mannosyltransferase 2: PIGV (103896361).
6. (GlcN)1 (Ino(acyl)-P)1 (Man)2 <=> (GlcN)1 (Ino(acyl)-P)1 (Man)2 (EtN)1 (P)1. G13128 + Phosphatidylethanolamine <=> G00148 + 1,2-Diacyl-sn-glycerol (R12351, EC 2.7.-.-). Catalysed by GPI ethanolamine phosphate transferase 1: PIGN (103898841).
7. (GlcN)1 (Ino(acyl)-P)1 (Man)2 (EtN)1 (P)1 <=> (GlcN)1 (Ino(acyl)-P)1 (Man)3 (EtN)1 (P)1. Dolichyl phosphate D-mannose + G00148 <=> Dolichyl phosphate + G00149 (R05922, EC 2.4.1.-). Catalysed by GPI mannosyltransferase 3: PIGB (103893534).
8. (GlcN)1 (Ino(acyl)-P)1 (Man)3 (EtN)1 (P)1 <=> (GlcN)1 (Ino(acyl)-P)1 (Man)3 (EtN)2 (P)2. Phosphatidylethanolamine + G00149 <=> 1,2-Diacyl-sn-glycerol + G13044 (R08107, EC 2.7.-.-). Catalysed by GPI ethanolamine phosphate transferase 2/3 subunit F: PIGF (103904806); GPI ethanolamine phosphate transferase 3 subunit O: PIGO (103906337).
9. (GlcN)1 (Ino(acyl)-P)1 (Man)3 (EtN)2 (P)2 <=> (GlcN)1 (Ino(acyl)-P)1 (Man)3 (EtN)3 (P)3. Phosphatidylethanolamine + G13044 <=> 1,2-Diacyl-sn-glycerol + G13152 (R12702, EC 2.7.-.-). Catalysed by GPI ethanolamine phosphate transferase 2/3 subunit F: PIGF; ethanolamine phosphate transferase 2 subunit G: PIGG (103895122).

Gluconeogenesis, oxaloacetate => fructose-6P (module M00003, complete in this genome):
1. Oxaloacetate <=> Phosphoenolpyruvate. GTP + Oxaloacetate <=> GDP + Phosphoenolpyruvate + CO2 (R00431, EC 4.1.1.32). Catalysed by phosphoenolpyruvate carboxykinase (GTP): PCK1 (103894627). Alternatively: ITP + Oxaloacetate <=> IDP + Phosphoenolpyruvate + CO2 (R00726, EC 4.1.1.32). Catalysed by phosphoenolpyruvate carboxykinase (GTP): PCK1.
2. Phosphoenolpyruvate <=> 2-Phospho-D-glycerate. Reaction R00658 (ENO2, ENO1, ENO4), as in step 9 of module M00001.
3. 2-Phospho-D-glycerate <=> 3-Phospho-D-glycerate. Reaction R01518 (PGAM1, BPGM), as in step 8 of module M00001.
4. 3-Phospho-D-glycerate <=> 3-Phospho-D-glyceroyl phosphate. Reaction R01512 (PGK1), as in step 7 of module M00001.
5. 3-Phospho-D-glyceroyl phosphate <=> D-Glyceraldehyde 3-phosphate. Reaction R01061 (GAPDH), as in step 6 of module M00001.
6. D-Glyceraldehyde 3-phosphate <=> Glycerone phosphate. Reaction R01015 (TPI1), as in step 5 of module M00001.
7. Glycerone phosphate + D-Glyceraldehyde 3-phosphate <=> D-Fructose 1,6-bisphosphate. Reaction R01068 (ALDOC, 103899950, ALDOB), as in step 4 of module M00001.
8. D-Fructose 1,6-bisphosphate <=> D-Fructose 6-phosphate. D-Fructose 1,6-bisphosphate + H2O <=> D-Fructose 6-phosphate + Orthophosphate (R00762, EC 3.1.3.11). Catalysed by fructose-1,6-bisphosphatase I: 103893825, 103893936.

N-glycan biosynthesis, complex type (module M00075, complete in this genome):
1. (GlcNAc)3 (Man)5 (Asn)1 <=> (GlcNAc)3 (Man)3 (Asn)1. G00013 + 2 H2O <=> G00014 + 2 alpha-D-Mannose (R05984, EC 3.2.1.114). Catalysed by alpha-mannosidase II: MAN2A2 (103899825), MAN2A1 (103903072).
2. (GlcNAc)3 (Man)3 (Asn)1 <=> (GlcNAc)4 (Man)3 (Asn)1. UDP-N-acetyl-D-glucosamine + G00014 <=> UDP + G00015 (R05985, EC 2.4.1.143). Catalysed by alpha-1,6-mannosyl-glycoprotein beta-1,2-N-acetylglucosaminyltransferase: MGAT2 (103907695).
3. (GlcNAc)4 (Man)3 (Asn)1 <=> (GlcNAc)5 (Man)3 (Asn)1. UDP-N-acetyl-D-glucosamine + G00015 <=> UDP + G00019 (R05986, EC 2.4.1.144). Catalysed by beta-1,4-mannosyl-glycoprotein beta-1,4-N-acetylglucosaminyltransferase: MGAT3 (103907759).
4. From the product of step 2: (GlcNAc)4 (Man)3 (Asn)1 <=> (GlcNAc)5 (Man)3 (Asn)1. UDP-N-acetyl-D-glucosamine + G00015 <=> UDP + G00020 (R05987, EC 2.4.1.145). Catalysed by alpha-1,3-mannosylglycoprotein beta-1,4-N-acetylglucosaminyltransferase A/B: MGAT4A (103897137), MGAT4B (103904566), MGAT4D (103908027).
5. (GlcNAc)5 (Man)3 (Asn)1 <=> (GlcNAc)6 (Man)3 (Asn)1. UDP-N-acetyl-D-glucosamine + G00020 <=> UDP + G00021 (R05991, EC 2.4.1.155). Catalysed by alpha-1,3(6)-mannosylglycoprotein beta-1,6-N-acetyl-glucosaminyltransferase: MGAT5 (103899428); mannosyl alpha-1,6-glycoprotein beta-1,6-N-acetyl-glucosaminyltransferase, isozyme B: MGAT5B (103899087).
6. (GlcNAc)6 (Man)3 (Asn)1 <=> (GlcNAc)7 (Man)3 (Asn)1. UDP-N-acetyl-D-glucosamine + G00021 <=> UDP + G00022 (R05992, EC 2.4.1.201). Catalysed by alpha-1,3-mannosylglycoprotein beta-1,4-N-acetylglucosaminyltransferase C: 103901055, MGAT4C (103904111).
7. From the product of step 2: (GlcNAc)4 (Man)3 (Asn)1 <=> Core fucose. GDP-L-fucose + G00015 <=> GDP + Core fucose (R05988, EC 2.4.1.68). Catalysed by glycoprotein 6-alpha-L-fucosyltransferase: FUT8 (103897463).
8. Core fucose <=> (Gal)2 (GlcNAc)4 (LFuc)1 (Man)3 (Asn)1. 2 UDP-D-galactose + Core fucose <=> 2 UDP + G00017 (R05989, EC 2.4.1.38). Catalysed by beta-1,4-galactosyltransferase 1: B4GALT1 (103903797); beta-1,4-galactosyltransferase 2: B4GALT2 (103905694); beta-1,4-galactosyltransferase 3: B4GALT3 (103894970).
9. (Gal)2 (GlcNAc)4 (LFuc)1 (Man)3 (Asn)1 <=> DS 3. 2 CMP-N-acetylneuraminate + G00017 <=> 2 CMP + DS 3 (R05990, EC 2.4.3.1). Catalysed by beta-galactoside alpha-2,6-sialyltransferase (sialyltransferase 1): ST6GAL1 (103894027).

Adenine ribonucleotide degradation, AMP => Urate (module M00958, complete in this genome):
1. AMP <=> IMP. AMP + H2O <=> IMP + Ammonia (R00181, EC 3.5.4.6). Catalysed by AMP deaminase: AMPD1 (103893553), AMPD3 (103906769), AMPD2 (103908279).
2. IMP <=> Inosine. IMP + H2O <=> Inosine + Orthophosphate (R01126, EC 3.1.3.5). Catalysed by 5'-nucleotidase: 103893232, NT5C2 (103897710), NT5C (103899255), NT5C1A (103903625), NT5M (103904902), 103906704, 103908352; 5'-nucleotidase: NT5E (103901765).
3. From the substrate of step 1: AMP <=> Adenosine. AMP + H2O <=> Adenosine + Orthophosphate (R00183, EC 3.1.3.5). Catalysed by 5'-nucleotidase: 103893232, NT5C2, NT5C, NT5C1A, NT5M, 103906704, 103908352; 5'-nucleotidase: NT5E.
4. Adenosine <=> Inosine. Adenosine + H2O <=> Inosine + Ammonia (R01560, EC 3.5.4.4). Catalysed by adenosine deaminase: ADA (103901350); purine-nucleoside/S-methyl-5'-thioadenosine phosphorylase / adenosine deaminase: LACC1 (103897181); adenosine deaminase CECR1: ADA2 (103898650).
5. Inosine <=> Hypoxanthine. Inosine + Orthophosphate <=> Hypoxanthine + alpha-D-Ribose 1-phosphate (R01863, EC 2.4.2.1). Catalysed by purine-nucleoside phosphorylase: PNP (103908465); purine-nucleoside/S-methyl-5'-thioadenosine phosphorylase / adenosine deaminase: LACC1.
6. Hypoxanthine <=> Xanthine. Hypoxanthine + NAD+ + H2O <=> Xanthine + NADH + H+ (R01768, EC 1.17.1.4). Catalysed by xanthine dehydrogenase/oxidase: XDH (103904176). Alternatively: Hypoxanthine + Oxygen + H2O <=> Xanthine + Hydrogen peroxide (R01769, EC 1.17.3.2). Catalysed by xanthine dehydrogenase/oxidase: XDH.
7. Xanthine <=> Urate. Xanthine + NAD+ + H2O <=> Urate + NADH + H+ (R02103, EC 1.17.1.4). Catalysed by xanthine dehydrogenase/oxidase: XDH. Alternatively: Xanthine + H2O + Oxygen <=> Urate + Hydrogen peroxide (R02107, EC 1.17.3.2). Catalysed by xanthine dehydrogenase/oxidase: XDH.

Deoxyribonucleotide biosynthesis, ADP/GDP/CDP/UDP => dATP/dGTP/dCTP/dUTP (module M00053, complete in this genome):
1. ADP <=> dADP. dADP + Thioredoxin disulfide + H2O <=> Thioredoxin + ADP (R02017, EC 1.17.4.1). Catalysed by ribonucleoside-diphosphate reductase subunit M1: RRM1 (103908490); ribonucleoside-diphosphate reductase subunit M2: RRM2 (103895882), RRM2B (103897160).
2. dADP <=> dATP. ATP + dADP <=> ADP + dATP (R01137, EC 2.7.4.6). Catalysed by nucleoside-diphosphate kinase: NME6 (103895286), NME3 (103898119), 103898273, 103899247, 103899278, NME7 (103907588); adenylate/nucleoside-diphosphate kinase: AK9 (103907064).
3. New starting compound: GDP <=> dGDP. dGDP + Thioredoxin disulfide + H2O <=> GDP + Thioredoxin (R02019, EC 1.17.4.1). Catalysed by ribonucleoside-diphosphate reductase subunit M1: RRM1; ribonucleoside-diphosphate reductase subunit M2: RRM2, RRM2B.
4. dGDP <=> dGTP. ATP + dGDP <=> ADP + dGTP (R01857, EC 2.7.4.6). Catalysed by nucleoside-diphosphate kinase: NME6, NME3, 103898273, 103899247, 103899278, NME7; adenylate/nucleoside-diphosphate kinase: AK9.
5. New starting compound: CDP <=> dCDP. dCDP + Thioredoxin disulfide + H2O <=> Thioredoxin + CDP (R02024, EC 1.17.4.1). Catalysed by ribonucleoside-diphosphate reductase subunit M1: RRM1; ribonucleoside-diphosphate reductase subunit M2: RRM2, RRM2B.
6. dCDP <=> dCTP. ATP + dCDP <=> ADP + dCTP (R02326, EC 2.7.4.6). Catalysed by nucleoside-diphosphate kinase: NME6, NME3, 103898273, 103899247, 103899278, NME7; adenylate/nucleoside-diphosphate kinase: AK9.
7. New starting compound: UDP <=> dUDP. dUDP + Thioredoxin disulfide + H2O <=> Thioredoxin + UDP (R02018, EC 1.17.4.1). Catalysed by ribonucleoside-diphosphate reductase subunit M1: RRM1; ribonucleoside-diphosphate reductase subunit M2: RRM2, RRM2B.
8. dUDP <=> dUTP. ATP + dUDP <=> ADP + dUTP (R02331, EC 2.7.4.6). Catalysed by nucleoside-diphosphate kinase: NME6, NME3, 103898273, 103899247, 103899278, NME7; adenylate/nucleoside-diphosphate kinase: AK9.

Heparan sulfate degradation (module M00078, complete in this genome):
1. Heparan sulfate <=> (GlcA)2 (GlcN)1 (GlcNAc)1 (LIdoA)1 (S)4. Heparan sulfate + H2O <=> Heparan sulfate + G13034 (R07811, EC 3.2.1.166, 3.2.1.-). Catalysed by heparanase: HPSE (103899753); heparanase 2: HPSE2 (103897860).
2. (GlcA)2 (GlcN)1 (GlcNAc)1 (LIdoA)1 (S)4 <=> (GlcA)2 (GlcN)1 (GlcNAc)1 (LIdoA)1 (S)3. G13034 + H2O <=> G13035 + Sulfate (R07812, EC 3.1.6.13). Catalysed by iduronate 2-sulfatase: IDS (103895668).
3. (GlcA)2 (GlcN)1 (GlcNAc)1 (LIdoA)1 (S)3 <=> (GlcA)2 (GlcN)1 (GlcNAc)1 (S)3. G13035 + H2O <=> G13036 + L-Iduronic acid (R07813, EC 3.2.1.76). Catalysed by L-iduronidase: IDUA (103895131).
4. (GlcA)2 (GlcN)1 (GlcNAc)1 (S)3 <=> (GlcA)2 (GlcN)1 (GlcNAc)1 (S)2. G13036 + H2O <=> G13037 + Sulfate (R07814, EC 3.10.1.1). Catalysed by N-sulfoglucosamine sulfohydrolase: SGSH (103896905).
5. (GlcA)2 (GlcN)1 (GlcNAc)1 (S)2 <=> (GlcA)2 (GlcNAc)2 (S)2. Acetyl-CoA + G13037 <=> CoA + G13038 (R07815, EC 2.3.1.78). Catalysed by heparan-alpha-glucosaminide N-acetyltransferase: HGSNAT (103894296).
6. (GlcA)2 (GlcNAc)2 (S)2 <=> (GlcA)2 (GlcNAc)1 (S)2. G13038 + H2O <=> G13039 + N-Acetyl-D-glucosamine (R07816, EC 3.2.1.50). Catalysed by alpha-N-acetylglucosaminidase: NAGLU (103902263).
7. (GlcA)2 (GlcNAc)1 (S)2 <=> (GlcA)2 (GlcNAc)1 (S)1. Reaction R07817.
8. (GlcA)2 (GlcNAc)1 (S)1 <=> (GlcA)1 (GlcNAc)1 (S)1. G13040 + H2O <=> G09660 + D-Glucuronate (R07818, EC 3.2.1.31). Catalysed by beta-glucuronidase: GUSB (103905879).
9. (GlcA)1 (GlcNAc)1 (S)1 <=> (GlcA)1 (GlcNAc)1. G09660 + H2O <=> G02632 + Sulfate (R07819, EC 3.1.6.14). Catalysed by N-acetylglucosamine-6-sulfatase: GNS (103900437).

beta-Oxidation, peroxisome, VLCFA (module M00861, complete in this genome):
1. (6Z,9Z,12Z,15Z,18Z,21Z)-Tetracosahexaenoyl-CoA => (2E,6Z,9Z,12Z,15Z,18Z,21Z)-Tetracosaheptaenoyl-CoA. (6Z,9Z,12Z,15Z,18Z,21Z)-Tetracosahexaenoyl-CoA + Oxygen <=> (2E,6Z,9Z,12Z,15Z,18Z,21Z)-Tetracosaheptaenoyl-CoA + Hydrogen peroxide (R07934, EC 1.3.3.6). Catalysed by acyl-CoA oxidase: ACOX1, ACOX3.
2. (2E,6Z,9Z,12Z,15Z,18Z,21Z)-Tetracosaheptaenoyl-CoA => (3R,6Z,9Z,12Z,15Z,18Z,21Z)-3-Hydroxytetracosahexaenoyl-CoA. (3R,6Z,9Z,12Z,15Z,18Z,21Z)-3-Hydroxytetracosahexaenoyl-CoA <=> (2E,6Z,9Z,12Z,15Z,18Z,21Z)-Tetracosaheptaenoyl-CoA + H2O (R07935, EC 4.2.1.119). Catalysed by (3R)-3-hydroxyacyl-CoA dehydrogenase / 3a,7a,12a-trihydroxy-5b-cholest-24-enoyl-CoA hydratase / enoyl-CoA hydratase 2: HSD17B4 (103897966).
3. (3R,6Z,9Z,12Z,15Z,18Z,21Z)-3-Hydroxytetracosahexaenoyl-CoA => (6Z,9Z,12Z,15Z,18Z,21Z)-3-Oxotetracosahexaenoyl-CoA. (3R,6Z,9Z,12Z,15Z,18Z,21Z)-3-Hydroxytetracosahexaenoyl-CoA + NAD+ <=> (6Z,9Z,12Z,15Z,18Z,21Z)-3-Oxotetracosahexaenoyl-CoA + NADH + H+ (R07936, EC 1.1.1.-). Catalysed by (3R)-3-hydroxyacyl-CoA dehydrogenase / 3a,7a,12a-trihydroxy-5b-cholest-24-enoyl-CoA hydratase / enoyl-CoA hydratase 2: HSD17B4.
4. (6Z,9Z,12Z,15Z,18Z,21Z)-3-Oxotetracosahexaenoyl-CoA => (4Z,7Z,10Z,13Z,16Z,19Z)-Docosahexaenoyl-CoA. (4Z,7Z,10Z,13Z,16Z,19Z)-Docosahexaenoyl-CoA + Acetyl-CoA <=> CoA + (6Z,9Z,12Z,15Z,18Z,21Z)-3-Oxotetracosahexaenoyl-CoA (R07937, EC 2.3.1.16, 2.3.1.176). Catalysed by acetyl-CoA acyltransferase 1: ACAA1; sterol carrier protein 2: SCP2 (103905636).
5. New starting compound: (6Z,9Z,12Z,15Z,18Z)-Tetracosapentaenoyl-CoA => (2E,6Z,9Z,12Z,15Z,18Z)-Tetracosahexaenoyl-CoA. (6Z,9Z,12Z,15Z,18Z)-Tetracosapentaenoyl-CoA + Oxygen <=> (2E,6Z,9Z,12Z,15Z,18Z)-Tetracosahexaenoyl-CoA + Hydrogen peroxide (R07950, EC 1.3.3.6). Catalysed by acyl-CoA oxidase: ACOX1, ACOX3.
6. (2E,6Z,9Z,12Z,15Z,18Z)-Tetracosahexaenoyl-CoA => (3R,6Z,9Z,12Z,15Z,18Z)-3-Hydroxytetracosapentaenoyl-CoA. (3R,6Z,9Z,12Z,15Z,18Z)-3-Hydroxytetracosapentaenoyl-CoA <=> (2E,6Z,9Z,12Z,15Z,18Z)-Tetracosahexaenoyl-CoA + H2O (R07951, EC 4.2.1.119). Catalysed by (3R)-3-hydroxyacyl-CoA dehydrogenase / 3a,7a,12a-trihydroxy-5b-cholest-24-enoyl-CoA hydratase / enoyl-CoA hydratase 2: HSD17B4.
7. (3R,6Z,9Z,12Z,15Z,18Z)-3-Hydroxytetracosapentaenoyl-CoA => (6Z,9Z,12Z,15Z,18Z)-3-Oxotetracosapentaenoyl-CoA. (3R,6Z,9Z,12Z,15Z,18Z)-3-Hydroxytetracosapentaenoyl-CoA + NAD+ <=> (6Z,9Z,12Z,15Z,18Z)-3-Oxotetracosapentaenoyl-CoA + NADH + H+ (R07952, EC 1.1.1.-). Catalysed by (3R)-3-hydroxyacyl-CoA dehydrogenase / 3a,7a,12a-trihydroxy-5b-cholest-24-enoyl-CoA hydratase / enoyl-CoA hydratase 2: HSD17B4.
8. (6Z,9Z,12Z,15Z,18Z)-3-Oxotetracosapentaenoyl-CoA => (4Z,7Z,10Z,13Z,16Z)-Docosapentaenoyl-CoA. (4Z,7Z,10Z,13Z,16Z)-Docosapentaenoyl-CoA + Acetyl-CoA <=> CoA + (6Z,9Z,12Z,15Z,18Z)-3-Oxotetracosapentaenoyl-CoA (R07953, EC 2.3.1.16, 2.3.1.176). Catalysed by acetyl-CoA acyltransferase 1: ACAA1; sterol carrier protein 2: SCP2.

beta-Oxidation, peroxisome, tri/dihydroxycholestanoyl-CoA => choloyl/chenodeoxycholoyl-CoA (module M00862, complete in this genome):
1. (25S)-3alpha,7alpha,12alpha-Trihydroxy-5beta-cholestan-26-oyl-CoA <=> (24E)-3alpha,7alpha,12alpha-Trihydroxy-5beta-cholest-24-enoyl-CoA. (25S)-3alpha,7alpha,12alpha-Trihydroxy-5beta-cholestan-26-oyl-CoA + Acceptor <=> (24E)-3alpha,7alpha,12alpha-Trihydroxy-5beta-cholest-24-enoyl-CoA + Reduced acceptor (R08735, EC 1.17.99.3). Catalysed by 3alpha,7alpha,12alpha-trihydroxy-5beta-cholestanoyl-CoA 24-hydroxylase: ACOX2 (103903237).
2. (24E)-3alpha,7alpha,12alpha-Trihydroxy-5beta-cholest-24-enoyl-CoA <=> (24R,25R)-3alpha,7alpha,12alpha,24-Tetrahydroxy-5beta-cholestanoyl-CoA. (24R,25R)-3alpha,7alpha,12alpha,24-Tetrahydroxy-5beta-cholestanoyl-CoA <=> (24E)-3alpha,7alpha,12alpha-Trihydroxy-5beta-cholest-24-enoyl-CoA + H2O (R04813, EC 4.2.1.107). Catalysed by (3R)-3-hydroxyacyl-CoA dehydrogenase / 3a,7a,12a-trihydroxy-5b-cholest-24-enoyl-CoA hydratase / enoyl-CoA hydratase 2: HSD17B4.
3. (24R,25R)-3alpha,7alpha,12alpha,24-Tetrahydroxy-5beta-cholestanoyl-CoA <=> 3alpha,7alpha,12alpha-Trihydroxy-5beta-24-oxocholestanoyl-CoA. (24R,25R)-3alpha,7alpha,12alpha,24-Tetrahydroxy-5beta-cholestanoyl-CoA + NAD+ <=> 3alpha,7alpha,12alpha-Trihydroxy-5beta-24-oxocholestanoyl-CoA + NADH + H+ (R04812, EC 1.1.1.-). Catalysed by (3R)-3-hydroxyacyl-CoA dehydrogenase / 3a,7a,12a-trihydroxy-5b-cholest-24-enoyl-CoA hydratase / enoyl-CoA hydratase 2: HSD17B4.
4. 3alpha,7alpha,12alpha-Trihydroxy-5beta-24-oxocholestanoyl-CoA <=> Choloyl-CoA. Propanoyl-CoA + Choloyl-CoA <=> CoA + 3alpha,7alpha,12alpha-Trihydroxy-5beta-24-oxocholestanoyl-CoA (R03719, EC 2.3.1.176). Catalysed by sterol carrier protein 2: SCP2.
5. New starting compound: (25S)-3alpha,7alpha-Dihydroxy-5beta-cholestanoyl-CoA <=> (24E)-3alpha,7alpha-Dihydroxy-5beta-cholest-24-enoyl-CoA. (25S)-3alpha,7alpha-Dihydroxy-5beta-cholestanoyl-CoA + Acceptor <=> (24E)-3alpha,7alpha-Dihydroxy-5beta-cholest-24-enoyl-CoA + Reduced acceptor (R08740, EC 1.17.99.3). Catalysed by 3alpha,7alpha,12alpha-trihydroxy-5beta-cholestanoyl-CoA 24-hydroxylase: ACOX2.
6. (24E)-3alpha,7alpha-Dihydroxy-5beta-cholest-24-enoyl-CoA <=> (24R,25R)-3alpha,7alpha,24-Trihydroxy-5beta-cholestanoyl-CoA. (24E)-3alpha,7alpha-Dihydroxy-5beta-cholest-24-enoyl-CoA + H2O <=> (24R,25R)-3alpha,7alpha,24-Trihydroxy-5beta-cholestanoyl-CoA (R04809, EC 4.2.1.107). Catalysed by (3R)-3-hydroxyacyl-CoA dehydrogenase / 3a,7a,12a-trihydroxy-5b-cholest-24-enoyl-CoA hydratase / enoyl-CoA hydratase 2: HSD17B4.
7. (24R,25R)-3alpha,7alpha,24-Trihydroxy-5beta-cholestanoyl-CoA <=> 3alpha,7alpha-Dihydroxy-5beta-24-oxocholestanoyl-CoA. (24R,25R)-3alpha,7alpha,24-Trihydroxy-5beta-cholestanoyl-CoA + NAD+ <=> 3alpha,7alpha-Dihydroxy-5beta-24-oxocholestanoyl-CoA + NADH + H+ (R04810, EC 1.1.1.-). Catalysed by (3R)-3-hydroxyacyl-CoA dehydrogenase / 3a,7a,12a-trihydroxy-5b-cholest-24-enoyl-CoA hydratase / enoyl-CoA hydratase 2: HSD17B4.
8. 3alpha,7alpha-Dihydroxy-5beta-24-oxocholestanoyl-CoA <=> Chenodeoxycholoyl-CoA. Propanoyl-CoA + Chenodeoxycholoyl-CoA <=> CoA + 3alpha,7alpha-Dihydroxy-5beta-24-oxocholestanoyl-CoA (R04811, EC 2.3.1.176). Catalysed by sterol carrier protein 2: SCP2.

Ubiquinone biosynthesis, eukaryotes, 4-hydroxybenzoate + polyprenyl-PP => ubiquinone (module M00128, complete in this genome):
1. 4-Hydroxybenzoate + all-trans-Polyprenyl diphosphate <=> 4-Hydroxy-3-polyprenylbenzoate. all-trans-Polyprenyl diphosphate + 4-Hydroxybenzoate <=> 4-Hydroxy-3-polyprenylbenzoate + Diphosphate (R05000, EC 2.5.1.39). Catalysed by 4-hydroxybenzoate polyprenyltransferase: COQ2 (103899722).
2. 4-Hydroxy-3-polyprenylbenzoate <=> 3,4-Dihydroxy-5-polyprenylbenzoate. 4-Hydroxy-3-polyprenylbenzoate + 2 Reduced [2Fe-2S] ferredoxin + Oxygen + 2 H+ <=> 3,4-Dihydroxy-5-polyprenylbenzoate + 2 Oxidized [2Fe-2S] ferredoxin + H2O (R08770, EC 1.14.15.45). Catalysed by 4-hydroxy-3-polyprenylbenzoate 5-hydroxylase / 2-methoxy-6-polyprenylphenol 4-hydroxylase: COQ6 (103900105).
3. 3,4-Dihydroxy-5-polyprenylbenzoate <=> 3-Methoxy-4-hydroxy-5-polyprenylbenzoate. 3,4-Dihydroxy-5-polyprenylbenzoate + S-Adenosyl-L-methionine <=> 3-Methoxy-4-hydroxy-5-polyprenylbenzoate + S-Adenosyl-L-homocysteine (R08771, EC 2.1.1.114). Catalysed by polyprenyldihydroxybenzoate methyltransferase / 3-demethylubiquinol 3-O-methyltransferase: COQ3 (103895726).
4. 3-Methoxy-4-hydroxy-5-polyprenylbenzoate <=> 2-Polyprenyl-6-methoxyphenol. 3-Methoxy-4-hydroxy-5-polyprenylbenzoate <=> 2-Polyprenyl-6-methoxyphenol + CO2 (R08772, EC 4.1.1.130). Catalysed by 4-hydroxy-3-methoxy-5-polyprenylbenzoate decarboxylase: COQ4 (103905355).
5. 2-Polyprenyl-6-methoxyphenol <=> 2-Methoxy-6-all-trans-polyprenyl-1,4-benzoquinol. 2-Polyprenyl-6-methoxyphenol + 2 Reduced [2Fe-2S] ferredoxin + Oxygen + 2 H+ <=> 2-Methoxy-6-all-trans-polyprenyl-1,4-benzoquinol + 2 Oxidized [2Fe-2S] ferredoxin + H2O (R13426, EC 1.14.15.46). Catalysed by 4-hydroxy-3-polyprenylbenzoate 5-hydroxylase / 2-methoxy-6-polyprenylphenol 4-hydroxylase: COQ6.
6. 2-Methoxy-6-all-trans-polyprenyl-1,4-benzoquinol <=> 5-Methoxy-2-methyl-3-(all-trans-polyprenyl)benzene-1,4-diol. S-Adenosyl-L-methionine + 2-Methoxy-6-all-trans-polyprenyl-1,4-benzoquinol <=> S-Adenosyl-L-homocysteine + 5-Methoxy-2-methyl-3-(all-trans-polyprenyl)benzene-1,4-diol (R09737, EC 2.1.1.201). Catalysed by 2-methoxy-6-polyprenyl-1,4-benzoquinol methylase: COQ5 (103905798).
7. 5-Methoxy-2-methyl-3-(all-trans-polyprenyl)benzene-1,4-diol => 2-Polyprenyl-3-methyl-6-methoxy-1,4-benzoquinone. Reaction R13456.
8. 2-Polyprenyl-3-methyl-6-methoxy-1,4-benzoquinone <=> 2-Polyprenyl-3-methyl-5-hydroxy-6-methoxy-1,4-benzoquinone. 2-Polyprenyl-3-methyl-6-methoxy-1,4-benzoquinone + NADH + Oxygen <=> 2-Polyprenyl-3-methyl-5-hydroxy-6-methoxy-1,4-benzoquinone + NAD+ + H2O (R13408, EC 1.14.13.253). Catalysed by 3-demethoxyubiquinone 3-hydroxylase (NADH): COQ7 (103900902).
9. 2-Polyprenyl-3-methyl-5-hydroxy-6-methoxy-1,4-benzoquinone <=> Ubiquinone. 2-Polyprenyl-3-methyl-5-hydroxy-6-methoxy-1,4-benzoquinone + S-Adenosyl-L-methionine <=> Ubiquinone + S-Adenosyl-L-homocysteine (R08781, EC 2.1.1.64). Catalysed by polyprenyldihydroxybenzoate methyltransferase / 3-demethylubiquinol 3-O-methyltransferase: COQ3.

Tryptophan metabolism, tryptophan => kynurenine => 2-aminomuconate (module M00038, complete in this genome):
1. L-Tryptophan <=> L-Formylkynurenine. L-Tryptophan + Oxygen <=> L-Formylkynurenine (R00678, EC 1.13.11.11, 1.13.11.52). Catalysed by tryptophan 2,3-dioxygenase: TDO2 (103902294); indoleamine 2,3-dioxygenase: IDO2 (103900537).
2. L-Formylkynurenine <=> L-Kynurenine. L-Formylkynurenine + H2O <=> Formate + L-Kynurenine (R01959, EC 3.5.1.9). Catalysed by arylformamidase: AFMID (103899050).
3. L-Kynurenine <=> 3-Hydroxy-L-kynurenine. L-Kynurenine + Oxygen + NADPH + H+ <=> 3-Hydroxy-L-kynurenine + NADP+ + H2O (R01960, EC 1.14.13.9). Catalysed by kynurenine 3-monooxygenase: KMO (103902132).
4. 3-Hydroxy-L-kynurenine <=> 3-Hydroxyanthranilate. 3-Hydroxy-L-kynurenine + H2O <=> 3-Hydroxyanthranilate + L-Alanine (R02668, EC 3.7.1.3). Catalysed by kynureninase: KYNU (103899226).
5. 3-Hydroxyanthranilate <=> 2-Amino-3-carboxymuconate semialdehyde. 3-Hydroxyanthranilate + Oxygen <=> 2-Amino-3-carboxymuconate semialdehyde (R02665, EC 1.13.11.6). Catalysed by 3-hydroxyanthranilate 3,4-dioxygenase: HAAO (103899190).
6. 2-Amino-3-carboxymuconate semialdehyde <=> 2-Aminomuconate semialdehyde. 2-Amino-3-carboxymuconate semialdehyde <=> 2-Aminomuconate semialdehyde + CO2 (R04323, EC 4.1.1.45). Catalysed by aminocarboxymuconate-semialdehyde decarboxylase: ACMSD (103899417).
7. 2-Aminomuconate semialdehyde <=> 2-Aminomuconate. 2-Aminomuconate semialdehyde + NAD+ + H2O <=> 2-Aminomuconate + H+ + NADH (R03889, EC 1.2.1.32). Catalysed by aminomuconate-semialdehyde dehydrogenase: ALDH8A1 (103900742).

Glucuronate pathway (uronate pathway) (module M00014, complete in this genome):
1. UDP-glucose <=> UDP-glucuronate. UDP-glucose + H2O + 2 NAD+ <=> UDP-glucuronate + 2 NADH + 2 H+ (R00286, EC 1.1.1.22). Catalysed by UDPglucose 6-dehydrogenase: UGDH (103899639).
2. UDP-glucuronate <=> beta-D-Glucuronoside. Reaction R01383.
3. beta-D-Glucuronoside <=> D-Glucuronate. H2O + beta-D-Glucuronoside <=> D-Glucuronate + Alcohol (R01478, EC 3.2.1.31). Catalysed by beta-glucuronidase: GUSB; klotho: KL (103907996).
4. D-Glucuronate <=> L-Gulonate. L-Gulonate + NADP+ <=> D-Glucuronate + NADPH + H+ (R01481, EC 1.1.1.2). Catalysed by alcohol dehydrogenase (NADP+): AKR1A1 (103905588).
5. L-Gulonate <=> 3-Dehydro-L-gulonate. L-Gulonate + NAD+ <=> 3-Dehydro-L-gulonate + NADH + H+ (R02640, EC 1.1.1.45). Catalysed by L-gulonate 3-dehydrogenase: CRYL1 (103898984).
6. 3-Dehydro-L-gulonate <=> L-Xylulose. Reaction R01905.
7. L-Xylulose <=> Xylitol. Xylitol + NADP+ <=> L-Xylulose + NADPH + H+ (R01904, EC 1.1.1.10). Catalysed by L-xylulose reductase: DCXR (103899065).
8. Xylitol <=> D-Xylulose. Xylitol + NAD+ <=> D-Xylulose + NADH + H+ (R01896, EC 1.1.1.14). Catalysed by L-iditol 2-dehydrogenase: SORD (103896476).
9. D-Xylulose <=> D-Xylulose 5-phosphate. ATP + D-Xylulose <=> ADP + D-Xylulose 5-phosphate (R01639, EC 2.7.1.17). Catalysed by xylulokinase: XYLB (103905998).

Steroid hormone biosynthesis, cholesterol => pregnenolone => progesterone (module M00107, complete in this genome):
1. Cholesterol <=> 20alpha-Hydroxycholesterol. Cholesterol + Oxygen + 2 H+ + 2 Reduced adrenal ferredoxin <=> 20alpha-Hydroxycholesterol + H2O + 2 Oxidized adrenal ferredoxin (R01454, EC 1.14.15.6). Catalysed by cholesterol monooxygenase (side-chain-cleaving): 103898612.
2. 20alpha-Hydroxycholesterol <=> 20alpha,22beta-Dihydroxycholesterol. 20alpha-Hydroxycholesterol + Oxygen + 2 Reduced adrenal ferredoxin + 2 H+ <=> 20alpha,22beta-Dihydroxycholesterol + H2O + 2 Oxidized adrenal ferredoxin (R04854, EC 1.14.15.6). Catalysed by cholesterol monooxygenase (side-chain-cleaving): 103898612.
3. From the substrate of step 1: Cholesterol <=> 22(R)-Hydroxycholesterol. Cholesterol + Oxygen + 2 Reduced adrenal ferredoxin + 2 H+ <=> 22(R)-Hydroxycholesterol + H2O + 2 Oxidized adrenal ferredoxin (R02723, EC 1.14.15.6). Catalysed by cholesterol monooxygenase (side-chain-cleaving): 103898612.
4. 22(R)-Hydroxycholesterol <=> 20alpha,22beta-Dihydroxycholesterol. 22(R)-Hydroxycholesterol + Oxygen + 2 Reduced adrenal ferredoxin + 2 H+ <=> 20alpha,22beta-Dihydroxycholesterol + H2O + 2 Oxidized adrenal ferredoxin (R04855, EC 1.14.15.6). Catalysed by cholesterol monooxygenase (side-chain-cleaving): 103898612.
5. 20alpha,22beta-Dihydroxycholesterol <=> Pregnenolone. 20alpha,22beta-Dihydroxycholesterol + Oxygen + 2 Reduced adrenal ferredoxin + 2 H+ <=> 4-Methylpentanal + Pregnenolone + 2 H2O + 2 Oxidized adrenal ferredoxin (R03933, EC 1.14.15.6). Catalysed by cholesterol monooxygenase (side-chain-cleaving): 103898612.
6. Pregnenolone <=> Progesterone. Pregnenolone + NAD+ <=> Progesterone + NADH + H+ (R02216, EC 1.1.1.145, 5.3.3.1). Catalysed by 3beta-hydroxy-Delta5-steroid dehydrogenase / steroid Delta-isomerase: 103905431.
